The Consensus Genome-Scale Metabolic Model of Yeast (hongzhonglu/digital_cell_course): Transport [c, erm]
Organism: Saccharomyces cerevisiae S288C
72 reactions and 3 genes.

1. laurate transport, cytoplasm-ER membrane
   laurate [cytoplasm] <-> laurate [endoplasmic reticulum membrane]

2. myristate transport, cytoplasm-ER membrane
   myristate [cytoplasm] <-> myristate [endoplasmic reticulum membrane]

3. palmitate transport, cytoplasm-ER membrane
   palmitate [cytoplasm] <-> palmitate [endoplasmic reticulum membrane]

4. palmitoleate transport, cytoplasm-ER membrane
   palmitoleate [cytoplasm] <-> palmitoleate [endoplasmic reticulum membrane]

5. stearate transport, cytoplasm-ER membrane
   stearate [cytoplasm] <-> stearate [endoplasmic reticulum membrane]

6. oleate transport, cytoplasm-ER membrane
   oleate [cytoplasm] <-> oleate [endoplasmic reticulum membrane]

7. malonyl-CoA transport, cytoplasm-ER membrane
   malonyl-CoA [cytoplasm] <-> malonyl-CoA [endoplasmic reticulum membrane]

8. lauroyl-CoA transport, cytoplasm-ER membrane
   lauroyl-CoA [cytoplasm] <-> lauroyl-CoA [endoplasmic reticulum membrane]

9. myristoyl-CoA transport, cytoplasm-ER membrane
   myristoyl-CoA [cytoplasm] <-> myristoyl-CoA [endoplasmic reticulum membrane]

10. palmitoyl-CoA transport, cytoplasm-ER membrane
   palmitoyl-CoA [cytoplasm] <-> palmitoyl-CoA [endoplasmic reticulum membrane]

11. palmitoleoyl-CoA transport, cytoplasm-ER membrane
   palmitoleoyl-CoA(4-) [cytoplasm] <-> palmitoleoyl-CoA(4-) [endoplasmic reticulum membrane]

12. stearoyl-CoA transport, cytoplasm-ER membrane
   stearoyl-CoA [cytoplasm] <-> stearoyl-CoA [endoplasmic reticulum membrane]

13. oleoyl-CoA transport, cytoplasm-ER membrane
   oleoyl-CoA [cytoplasm] <-> oleoyl-CoA [endoplasmic reticulum membrane]

14. icosanoyl-CoA transport, cytoplasm-ER membrane
   icosanoyl-CoA [cytoplasm] <-> icosanoyl-CoA [endoplasmic reticulum membrane]

15. docosanoyl-CoA transport, cytoplasm-ER membrane
   docosanoyl-CoA [cytoplasm] <-> docosanoyl-CoA [endoplasmic reticulum membrane]

16. tetracosanoyl-CoA transport, cytoplasm-ER membrane
   tetracosanoyl-CoA [cytoplasm] <-> tetracosanoyl-CoA [endoplasmic reticulum membrane]

17. hexacosanoyl-CoA transport, cytoplasm-ER membrane
   hexacosanoyl-CoA [cytoplasm] <-> hexacosanoyl-CoA [endoplasmic reticulum membrane]

18. H+ transport, cytoplasm-ER membrane
   H+ [cytoplasm] <-> H+ [endoplasmic reticulum membrane]

19. H2O transport, cytoplasm-ER membrane
   H2O [cytoplasm] <-> H2O [endoplasmic reticulum membrane]
   Genes: AQY2 or AQY1

20. CO2 transport, cytoplasm-ER membrane
   carbon dioxide [cytoplasm] <-> carbon dioxide [endoplasmic reticulum membrane]

21. coenzyme A transport, cytoplasm-ER membrane
   coenzyme A [cytoplasm] <-> coenzyme A [endoplasmic reticulum membrane]

22. NADPH transport, cytoplasm-ER membrane
   NADPH [cytoplasm] <-> NADPH [endoplasmic reticulum membrane]

23. NADP(+) transport, cytoplasm-ER membrane
   NADP(+) [cytoplasm] <-> NADP(+) [endoplasmic reticulum membrane]

24. O2 transport, cytoplasm-ER membrane
   oxygen [cytoplasm] <-> oxygen [endoplasmic reticulum membrane]

25. NADH transport, cytoplasm-ER membrane
   NADH [cytoplasm] <-> NADH [endoplasmic reticulum membrane]

26. NAD transport, cytoplasm-ER membrane
   NAD [cytoplasm] <-> NAD [endoplasmic reticulum membrane]

27. glycerol 3-phosphate transport, cytoplasm-ER membrane
   glycerol 3-phosphate [cytoplasm] <-> glycerol 3-phosphate [endoplasmic reticulum membrane]

28. dihydroxyacetone phosphate transport, cytoplasm-ER membrane
   dihydroxyacetone phosphate [cytoplasm] <-> dihydroxyacetone phosphate [endoplasmic reticulum membrane]

29. diphosphate transport, cytoplasm-ER membrane
   diphosphate [cytoplasm] <-> diphosphate [endoplasmic reticulum membrane]

30. phosphate transport, cytoplasm-ER membrane
   phosphate [cytoplasm] <-> phosphate [endoplasmic reticulum membrane]

31. CTP transport, cytoplasm-ER membrane
   CTP [cytoplasm] <-> CTP [endoplasmic reticulum membrane]

32. CDP transport, cytoplasm-ER membrane
   CDP [cytoplasm] <-> CDP [endoplasmic reticulum membrane]

33. CMP transport, cytoplasm-ER membrane
   CMP [cytoplasm] <-> CMP [endoplasmic reticulum membrane]

34. CDP-ethanolamine transport, cytoplasm-ER membrane
   CDP-ethanolamine [cytoplasm] <-> CDP-ethanolamine [endoplasmic reticulum membrane]

35. CDP-choline transport, cytoplasm-ER membrane
   CDP-choline [cytoplasm] <-> CDP-choline [endoplasmic reticulum membrane]

36. ATP transport, cytoplasm-ER membrane
   ATP [cytoplasm] <-> ATP [endoplasmic reticulum membrane]

37. AMP transport, cytoplasm-ER membrane
   AMP [cytoplasm] <-> AMP [endoplasmic reticulum membrane]

38. L-serine transport, cytoplasm-ER membrane
   L-serine [cytoplasm] <-> L-serine [endoplasmic reticulum membrane]
   Genes: GAP1

39. myo-inositol transport, cytoplasm-ER membrane
   myo-inositol [cytoplasm] <-> myo-inositol [endoplasmic reticulum membrane]

40. S-adenosyl-L-methionine transport, cytoplasm-ER membrane
   S-adenosyl-L-methionine [cytoplasm] <-> S-adenosyl-L-methionine [endoplasmic reticulum membrane]

41. S-adenosyl-L-homocysteine transport, cytoplasm-ER membrane
   S-adenosyl-L-homocysteine [cytoplasm] <-> S-adenosyl-L-homocysteine [endoplasmic reticulum membrane]

42. episterol transport, cytoplasm-ER membrane
   episterol [cytoplasm] <-> episterol [endoplasmic reticulum membrane]

43. fecosterol transport, cytoplasm-ER membrane
   fecosterol [cytoplasm] <-> fecosterol [endoplasmic reticulum membrane]

44. lanosterol transport, cytoplasm-ER membrane
   lanosterol [cytoplasm] <-> lanosterol [endoplasmic reticulum membrane]

45. ergosterol transport, cytoplasm-ER membrane
   ergosterol [cytoplasm] <-> ergosterol [endoplasmic reticulum membrane]

46. zymosterol transport, cytoplasm-ER membrane
   zymosterol [cytoplasm] <-> zymosterol [endoplasmic reticulum membrane]

47. diglyceride (1-16:0, 2-16:1) transport, cytoplasm-ER membrane
   diglyceride (1-16:0, 2-16:1) [cytoplasm] <-> diglyceride (1-16:0, 2-16:1) [endoplasmic reticulum membrane]

48. diglyceride (1-16:1, 2-16:1) transport, cytoplasm-ER membrane
   diglyceride (1-16:1, 2-16:1) [cytoplasm] <-> diglyceride (1-16:1, 2-16:1) [endoplasmic reticulum membrane]

49. diglyceride (1-18:0, 2-16:1) transport, cytoplasm-ER membrane
   diglyceride (1-18:0, 2-16:1) [cytoplasm] <-> diglyceride (1-18:0, 2-16:1) [endoplasmic reticulum membrane]

50. diglyceride (1-18:1, 2-16:1) transport, cytoplasm-ER membrane
   diglyceride (1-18:1, 2-16:1) [cytoplasm] <-> diglyceride (1-18:1, 2-16:1) [endoplasmic reticulum membrane]

51. diglyceride (1-16:0, 2-18:1) transport, cytoplasm-ER membrane
   diglyceride (1-16:0, 2-18:1) [cytoplasm] <-> diglyceride (1-16:0, 2-18:1) [endoplasmic reticulum membrane]

52. diglyceride (1-16:1, 2-18:1) transport, cytoplasm-ER membrane
   diglyceride (1-16:1, 2-18:1) [cytoplasm] <-> diglyceride (1-16:1, 2-18:1) [endoplasmic reticulum membrane]

53. diglyceride (1-18:0, 2-18:1) transport, cytoplasm-ER membrane
   diglyceride (1-18:0, 2-18:1) [cytoplasm] <-> diglyceride (1-18:0, 2-18:1) [endoplasmic reticulum membrane]

54. diglyceride (1-18:1, 2-18:1) transport, cytoplasm-ER membrane
   diglyceride (1-18:1, 2-18:1) [cytoplasm] <-> diglyceride (1-18:1, 2-18:1) [endoplasmic reticulum membrane]

55. 1-phosphatidyl-1D-myo-inositol (1-16:0, 2-16:1) transport, cytoplasm-ER membrane
   1-phosphatidyl-1D-myo-inositol (1-16:0, 2-16:1) [cytoplasm] <-> 1-phosphatidyl-1D-myo-inositol (1-16:0, 2-16:1) [endoplasmic reticulum membrane]

56. 1-phosphatidyl-1D-myo-inositol (1-16:1, 2-16:1) transport, cytoplasm-ER membrane
   1-phosphatidyl-1D-myo-inositol (1-16:1, 2-16:1) [cytoplasm] <-> 1-phosphatidyl-1D-myo-inositol (1-16:1, 2-16:1) [endoplasmic reticulum membrane]

57. 1-phosphatidyl-1D-myo-inositol (1-18:0, 2-16:1) transport, cytoplasm-ER membrane
   1-phosphatidyl-1D-myo-inositol (1-18:0, 2-16:1) [cytoplasm] <-> 1-phosphatidyl-1D-myo-inositol (1-18:0, 2-16:1) [endoplasmic reticulum membrane]

58. 1-phosphatidyl-1D-myo-inositol (1-18:1, 2-16:1) transport, cytoplasm-ER membrane
   1-phosphatidyl-1D-myo-inositol (1-18:1, 2-16:1) [cytoplasm] <-> 1-phosphatidyl-1D-myo-inositol (1-18:1, 2-16:1) [endoplasmic reticulum membrane]

59. 1-phosphatidyl-1D-myo-inositol (1-16:0, 2-18:1) transport, cytoplasm-ER membrane
   1-phosphatidyl-1D-myo-inositol (1-16:0, 2-18:1) [cytoplasm] <-> 1-phosphatidyl-1D-myo-inositol (1-16:0, 2-18:1) [endoplasmic reticulum membrane]

60. 1-phosphatidyl-1D-myo-inositol (1-16:1, 2-18:1) transport, cytoplasm-ER membrane
   1-phosphatidyl-1D-myo-inositol (1-16:1, 2-18:1) [cytoplasm] <-> 1-phosphatidyl-1D-myo-inositol (1-16:1, 2-18:1) [endoplasmic reticulum membrane]

61. 1-phosphatidyl-1D-myo-inositol (1-18:0, 2-18:1) transport, cytoplasm-ER membrane
   1-phosphatidyl-1D-myo-inositol (1-18:0, 2-18:1) [cytoplasm] <-> 1-phosphatidyl-1D-myo-inositol (1-18:0, 2-18:1) [endoplasmic reticulum membrane]

62. 1-phosphatidyl-1D-myo-inositol (1-18:1, 2-18:1) transport, cytoplasm-ER membrane
   1-phosphatidyl-1D-myo-inositol (1-18:1, 2-18:1) [cytoplasm] <-> 1-phosphatidyl-1D-myo-inositol (1-18:1, 2-18:1) [endoplasmic reticulum membrane]

63. sn-glycero-3-phosphocholine transport, ER membrane-cytoplasm
   sn-glycero-3-phosphocholine [endoplasmic reticulum membrane] <-> sn-glycero-3-phosphocholine [cytoplasm]

64. ergosterol ester transport, ER membrane-cytoplasm
   ergosterol ester backbone [endoplasmic reticulum membrane] <-> ergosterol ester backbone [cytoplasm]
   Note: pseudo-reaction part of the SLIMEr formalism (PR #112); units in mg/gDWh

65. phosphatidyl-L-serine transport, ER membrane-cytoplasm
   phosphatidyl-L-serine backbone [endoplasmic reticulum membrane] <-> phosphatidyl-L-serine backbone [cytoplasm]
   Note: pseudo-reaction part of the SLIMEr formalism (PR #112); units in mg/gDWh

66. phosphatidylcholine transport, ER membrane-cytoplasm
   phosphatidylcholine backbone [endoplasmic reticulum membrane] <-> phosphatidylcholine backbone [cytoplasm]
   Note: pseudo-reaction part of the SLIMEr formalism (PR #112); units in mg/gDWh

67. phosphatidylethanolamine transport, ER membrane-cytoplasm
   phosphatidylethanolamine backbone [endoplasmic reticulum membrane] <-> phosphatidylethanolamine backbone [cytoplasm]
   Note: pseudo-reaction part of the SLIMEr formalism (PR #112); units in mg/gDWh

68. triglyceride transport, ER membrane-cytoplasm
   triglyceride backbone [endoplasmic reticulum membrane] <-> triglyceride backbone [cytoplasm]
   Note: pseudo-reaction part of the SLIMEr formalism (PR #112); units in mg/gDWh

69. phosphatidate transport
   phosphatidate backbone [endoplasmic reticulum membrane] -> phosphatidate backbone [cytoplasm]
   Note: pseudo-reaction part of the SLIMEr formalism (PR #112); units in mg/gDWh

70. diglyceride transport
   diglyceride backbone [endoplasmic reticulum membrane] -> diglyceride backbone [cytoplasm]
   Note: pseudo-reaction part of the SLIMEr formalism (PR #112); units in mg/gDWh

71. sn-2-acyl-1-lysophosphatidylinositol transport
   sn-2-acyl-1-lysophosphatidylinositol backbone [endoplasmic reticulum membrane] -> sn-2-acyl-1-lysophosphatidylinositol backbone [cytoplasm]
   Note: pseudo-reaction part of the SLIMEr formalism (PR #112); units in mg/gDWh

72. ATP transport, EC 2.7.4.6
   ATP [cytoplasm] + ADP [endoplasmic reticulum membrane] <-> ADP [cytoplasm] + ATP [endoplasmic reticulum membrane]
   Note: added after Gapfilling (PR #185); rhea:34999; unknown transporter

Genes: AQY2, AQY1, GAP1